De Novo Triacylglycerol Biosynthesis TG(10:0/16:0/i-13:0) (SMP0101331, PW102371)

Organism: Mus musculus
Category: Metabolic

Reactions and transport
1. NADH + Dihydroxyacetone phosphate + Hydrogen Ion => NAD + Glycerol 3-phosphate; enzyme: Glycerol-3-phosphate dehydrogenase [NAD(+)], cytoplasmic (Gpd1)
2. Decanoyl-CoA + Glycerol 3-phosphate => Coenzyme A + LPA(10:0/0:0); enzyme: Glycerol-3-phosphate acyltransferase 1, mitochondrial (Gpam)
3. Transport: LPA(10:0/0:0) [Mitochondrial Outer Membrane] => LPA(10:0/0:0) [Endoplasmic Reticulum Membrane]
4. Palmityl-CoA + LPA(10:0/0:0) => Coenzyme A + PA(10:0/16:0); enzyme: 1-acyl-sn-glycerol-3-phosphate acyltransferase beta (Agpat2)
5. Water + PA(10:0/16:0) => DG(10:0/16:0/0:0) + Phosphate; enzyme: Phosphatidate phosphatase LPIN1 (Lpin1)
6. DG(10:0/16:0/0:0) + Isotridecanoyl-CoA => Coenzyme A + TG(10:0/16:0/i-13:0); enzyme: Diacylglycerol O-acyltransferase 1 (Dgat1)

Linked pathways
Glycolysis via Dihydroxyacetone phosphate

Proteins
Diacylglycerol O-acyltransferase 1 (Dgat1, Q9Z2A7); Glycerol-3-phosphate acyltransferase 1, mitochondrial (Gpam, Q61586); Phosphatidate phosphatase LPIN1 (Lpin1, Q91ZP3); 1-acyl-sn-glycerol-3-phosphate acyltransferase beta (Agpat2, Q8K3K7); Glycerol-3-phosphate dehydrogenase [NAD(+)], cytoplasmic (Gpd1, P13707)

Metabolites
Coenzyme A; DG(10:0/16:0/0:0); Decanoyl-CoA; Dihydroxyacetone phosphate; Glycerol 3-phosphate; Hydrogen Ion; Isotridecanoyl-CoA; LPA(10:0/0:0); NAD; NADH; PA(10:0/16:0); Palmityl-CoA; Phosphate; TG(10:0/16:0/i-13:0); Water

Summary
A triglyceride (TG, triacylglycerol, TAG, or triacylglyceride) is an ester derived from glycerol and three fatty acids. Triglycerides are the main constituents of body fat in humans and other animals, as well as vegetable fat. They are also present in the blood to enable the bidirectional transference of adipose fat and blood glucose from the liver, and are a major component of human skin oils (Wikipedia). De novo biosynthesis of triglycerides is also known as the phosphatidic acid pathway, and it is mainly associated with the liver and adipose tissue. All membrane-localized enzymes are coloured dark green in the image. First, dihydroxyacetone phosphate (or glycerone phosphate) from glycolysis is used by the cytosolic enzyme glycerol-3-phosphate dehydrogenase [NAD(+)] to synthesize sn-glycerol 3-phosphate. Second, the mitochondrial outer membrane enzyme glycerol-3-phosphate acyltransferase esterifies an acyl-group to the sn-1 position of sn-glycerol 3-phosphate to form 1-acyl-sn-glycerol 3-phosphate (lysophosphatidic acid or LPA). The next three steps are localized to the endoplasmic reticulum membrane. The enzyme 1-acyl-sn-glycerol-3-phosphate acyltransferase converts LPA into phosphatidic acid (1,2-diacyl-sn-glycerol 3-phosphate) by esterifying an acyl-group to the sn-2 position of the glycerol backbone. Next, magnesium-dependent phosphatidate phosphatase catalyzes the conversion of phosphatidic acid into diacylglycerol. Last, the enzyme diacylglycerol O-acyltransferase synthesizes triacylglycerol from diacylglycerol and a fatty acyl-CoA.